KBase model GCF_000511385.1: Lipopolysaccharide biosynthesis
Organism: Phaeobacter gallaeciensis DSM 26640
18 reactions and 10 genes.
The model file names no subsystems; reactions are grouped by the subsystem or pathway that their identifiers have in BiGG, VMH, KEGG or MetaCyc, so a group may be only a fragment of its pathway.

1. phosphoenolpyruvate:D-arabinose-5-phosphate C-(1-carboxyvinyl)transferase (phosphate-hydrolysing, 2-carboxy-2-oxoethyl-forming) (rxn02331_c0), EC 2.5.1.55, 4.1.2.16
   H2O + Phosphoenolpyruvate + D-Arabinose5-phosphate => Phosphate + 3-Deoxy-D-manno-octulosonate8-phosphate  (cytosol)
   Genes: kdsA [GAL_RS04680]

2. 3-Deoxy-D-manno-octulosonate-8-phosphate 8-phosphohydrolase (rxn02404_c0), EC 3.1.3.45
   H2O + 3-Deoxy-D-manno-octulosonate8-phosphate => Phosphate + KDO  (cytosol)

3. CTP:3-deoxy-D-manno-octulosonate cytidylyltransferase (rxn02405_c0), EC 2.7.7.38
   CTP + KDO => PPi + H+ + CMP-KDO  (cytosol)
   Genes: GAL_RS17195

4. CMP-3-deoxy-D-manno-oct-2-ulosonate:(KDO)-lipid IVA 3-deoxy-D-manno-oct-2-ulosonate transferase (rxn03439_c0), EC 2.4.99.13
   CMP-KDO + KDO-lipid IV(A) <=> CMP + H+ + kdo2-lipid iva  (cytosol)
   Genes: GAL_RS16685 and GAL_RS12080

5. Endotoxin Synthesis (lauroyl transferase) (rxn06865_c0), EC 2.3.1.-, 2.3.1.241
   kdo2-lipid iva + Dodecanoyl-ACP => Lauroyl-KDO2-lipid IV(A) + ACP  (cytosol)
   Genes: GAL_RS07365

6. Endotoxin Synthesis (myristoyl transferase) (rxn06848_c0), EC 2.3.1.-
   Lauroyl-KDO2-lipid IV(A) + Myristoyl-ACP => kdo2-lipid a + ACP  (cytosol)

7. CMP-3-deoxy-D-manno-oct-2-ulosonate:lipid IVA 3-deoxy-D-manno-oct-2-ulosonate transferase (rxn03182_c0), EC 2.4.99.12
   CMP-KDO + Lipid IV(A) <=> CMP + H+ + KDO-lipid IV(A)  (cytosol)
   Genes: GAL_RS16685 and GAL_RS12080

8. (R)-3-Hydroxytetradecanoly-[acyl-carrier-protein]:UDP-N-acetyl-glucosamine 3-O-(3-hydroxytetradecanoyl)transferase (rxn06729_c0), EC 2.3.1.129
   UDP-N-acetylglucosamine + H+ + HMA => UDP-3-O-(beta-hydroxymyristoyl)-N-acetylglucosamine + ACP  (cytosol)
   Genes: lpxA [GAL_RS09620]

9. UDP-3-O-[(3R)-3-hydroxymyristoyl]-N-acetylglucosamine amidohydrolase (rxn03146_c0), EC 3.5.1.108
   H2O + UDP-3-O-(beta-hydroxymyristoyl)-N-acetylglucosamine <=> Acetate + UDP-3-O-(beta-hydroxymyristoyl)-D-glucosamine  (cytosol)
   Genes: lpxC [GAL_RS12320]

10. (3R)-3-hydroxymyristoyl-[acyl-carrier protein]:UDP-3-O-[(3R)-3-hydroxymyristoyl]-alpha-D-glucosamine N-acetyltransferase (rxn06723_c0), EC 2.3.1.191
   UDP-3-O-(beta-hydroxymyristoyl)-D-glucosamine + HMA => UDP-2,3-bis(3-hydroxytetradecanoyl)glucosamine + ACP  (cytosol)
   Genes: lpxD [GAL_RS08790]

11. UDP-2,3-bis(3-hydroxytetradecanoyl)glucosamine:2,3-bis-(3-hydroxytetradecanoyl)-alpha-D-glucosaminyl-1-phosphate 2,3-bis(3-hydroxytetradecanoyl)-glucosaminyltransferase (rxn03159_c0), EC 2.4.1.182
   UDP-2,3-bis(3-hydroxytetradecanoyl)glucosamine + Lipid X <=> UDP + Lipid A disaccharide  (cytosol)
   Genes: lpxB [GAL_RS09610]

12. ATP:2,3,2',3'-tetrakis(3-hydroxytetradecanoyl)-D-glucosaminyl-beta-D-1,6-glucosaminyl-alpha-phosphate 4-O'-phosphotransferase (rxn03181_c0), EC 2.7.1.130
   ATP + Lipid A disaccharide <=> ADP + H+ + Lipid IV(A)  (cytosol)
   Genes: lpxK [GAL_RS16690]

13. UDP-2,3-bis[(3R)-3-hydroxymyristoyl]-alpha-D-glucosamine 2,3-bis[(3R)-3-hydroxymyristoyl]-beta-D-glucosaminyl 1-phosphate phosphohydrolase (rxn03130_c0), EC 3.6.1.54
   H2O + UDP-2,3-bis(3-hydroxytetradecanoyl)glucosamine => 2 H+ + UMP + Lipid X  (cytosol)

14. D-glycero-beta-D-manno-heptose-7-phosphate aldose-ketose-isomerase (rxn03917_c0), EC 5.3.1.28
   Sedoheptulose7-phosphate => D-Glycero-D-manno-heptose7-phosphate  (cytosol)

15. ATP:D-glycero-beta-D-manno-heptose 7-phosphate 1-phosphotransferase (rxn03918_c0), EC 2.7.1.167
   ATP + D-Glycero-D-manno-heptose7-phosphate => ADP + H+ + D-Glycero-D-manno-heptose1-7-bisphosphate  (cytosol)

16. D-glycero-beta-D-manno-heptose 1,7-bisphosphate 7-phosphohydrolase (rxn03919_c0), EC 3.1.3.82
   H2O + D-Glycero-D-manno-heptose1-7-bisphosphate => Phosphate + D-Glycero-D-manno-heptose1-phosphate  (cytosol)

17. ATP:D-glycero-beta-D-manno-heptose 1-phosphate adenylyltransferase (rxn03916_c0), EC 2.7.7.70
   ATP + D-Glycero-D-manno-heptose1-phosphate => PPi + ADP-D-glycero-D-manno-heptose  (cytosol)

18. ADP-D-glycero-D-manno-heptose 6-epimerase (rxn03511_c0), EC 5.1.3.20
   ADP-D-glycero-D-manno-heptose => ADP-L-glycero-D-manno-heptose  (cytosol)